iOpol (iAMB-RWTH-Aachen/Opol-GSMM): Transport, ER
Organism: an organism or community that the file does not name
15 reactions.
The model file names no subsystems; reactions are grouped by the subsystem or pathway that their identifiers have in BiGG, VMH, KEGG or MetaCyc, so a group may be only a fragment of its pathway.

1. Glucose transport into ER
   D-Glucose [cytosol] <=> D-Glucose [endoplasmic reticulum]

2. (GlcNAc)2(Man)5(PP-Dol)1 Transport, ER
   (alpha-D-Mannosyl)4-beta-D-mannosyl-diacetylchitobiosyldiphosphodolichol [cytosol] <=> (alpha-D-Mannosyl)4-beta-D-mannosyl-diacetylchitobiosyldiphosphodolichol [endoplasmic reticulum]

3. mannose efflux from endoplasmic reticulum
   D-Mannose [endoplasmic reticulum] => D-Mannose [cytosol]

4. Sphingosine transport, ER
   sphingosine 1-phosphate [cytosol] <=> sphingosine 1-phosphate [endoplasmic reticulum]

5. NADH transport into ER
   NADH [cytosol] <=> NADH [endoplasmic reticulum]

6. NAD transport into ER
   NAD+ [cytosol] <=> NAD+ [endoplasmic reticulum]

7. NADPH transport into ER
   NADPH [cytosol] <=> NADPH [endoplasmic reticulum]

8. NADP transport into ER
   NADP [cytosol] <=> NADP [endoplasmic reticulum]

9. D-glucosaminylphosphatidylinositol flipping to ER
   D-glucosaminylphosphatidylinositol [cytosol] => D-glucosaminylphosphatidylinositol [endoplasmic reticulum]

10. Diacylglycerol transport into ER
   1,2-Diacylglycerol, yeast-specific [cytosol] <=> 1,2-Diacylglycerol, yeast-specific [endoplasmic reticulum]

11. Phosphatidylethanolamine transport into ER
   phosphatidylethanolamine, yeast-specific [cytosol] <=> phosphatidylethanolamine, yeast-specific [endoplasmic reticulum]

12. Phosphatidate transport into ER
   Phosphatidate, yeast-specific [cytosol] <=> Phosphatidate, yeast-specific [endoplasmic reticulum]

13. Dolichol transport, ER
   Dolichol [cytosol] <=> Dolichol [endoplasmic reticulum]

14. dolichol phosphate endoplasmic reticular transport via proton symport
   H+ [cytosol] + Dolichyl phosphate [cytosol] <=> Dolichyl phosphate [endoplasmic reticulum] + H+ [endoplasmic reticulum]

15. mannan endoplasmic reticulum transport via diffusion
   Mannan [cytosol] <=> Mannan [endoplasmic reticulum]